adenosine deoxyribonucleotides de novo biosynthesis II in [Clostridium] innocuum
Subsystem of I46 (AGStecher/OMM12-Resource), a genome-scale metabolic model of [Clostridium] innocuum. It holds 21 reactions and 3 genes.

reaction | equation | compartment | EC | gene rule | PMID
ATP:2'-deoxy-5-hydroxymethylcytidine-5'-diphosphate phosphotransferase | ATP + 2'-Deoxy-5-hydroxymethylcytidine-5'-diphosphate ⇌ ADP + 2'-Deoxy-5-hydroxymethylcytidine-5'-triphosphate | cytosol | 2.7.4.6 | - | -
ATP:UDP phosphotransferase | ATP + UDP ⇌ ADP + UTP | cytosol | 2.7.4.6 | - | -
Anaerobic Uridine desoxribonucleotide-triphosphate reductase | H+ + Formate + UTP → H2O + CO2 + dUTP | cytosol | 1.1.98.6 | QQR24438_1 | -
ATP:dUDP phosphotransferase | ATP + dUDP ⇌ ADP + dUTP | cytosol | 2.7.4.6 | - | -
ATP:GDP phosphotransferase | ATP + GDP ⇌ ADP + GTP | cytosol | 2.7.4.6 | - | -
ATP:nucleoside-diphosphate phosphotransferase | ATP + NDP ⇌ ADP + NTP | cytosol | 2.7.4.6 | - | -
ATP:CDP phosphotransferase | ATP + CDP ⇌ ADP + CTP | cytosol | 2.7.4.6 | - | -
Anaerobic Cytosine desoxribonucleotide-triphosphate reductase | H+ + Formate + CTP → H2O + CO2 + dCTP | cytosol | 1.1.98.6 | QQR24438_1 | -
ATP:dCDP phosphotransferase | ATP + dCDP ⇌ ADP + dCTP | cytosol | 2.7.4.6 | - | -
ATP:IDP phosphotransferase | ATP + IDP ⇌ ADP + ITP | cytosol | 2.7.4.6 | - | -
ATP:dTDP phosphotransferase | ATP + dTDP ⇌ ADP + TTP | cytosol | 2.7.4.6 | - | -
ATP:dIDP phosphotransferase | ATP + dIDP ⇌ ADP + dITP | cytosol | 2.7.4.6 | - | -
Anaerobic Adenosine desoxribonucleotide-triphosphate reductase | H+ + ATP + Formate → H2O + CO2 + dATP | cytosol | 1.1.98.6 | QQR24438_1 | -
ATP:dADP phosphotransferase | ATP + dADP ⇌ ADP + dATP | cytosol | 2.7.4.6 | - | -
Anaerobic Guanine desoxribonucleotide-triphosphate reductase | H+ + Formate + GTP → H2O + CO2 + dGTP | cytosol | 1.1.98.6 | QQR24438_1 | -
ATP:dGDP phosphotransferase | ATP + dGDP ⇌ ADP + dGTP | cytosol | 2.7.4.6 | - | -
2'-Deoxyadenosine 5'-diphosphate:oxidized-thioredoxin 2'-oxidoreductase | ADP + trdrd → H2O + dADP + trdox | cytosol | 1.17.4.1 | QQR25470_1 and QQR25471_1 | -
2'-Deoxyribonucleoside diphosphate:oxidized-thioredoxin 2'-oxidoreductase | H2O + trdox + 2'-Deoxyribonucleoside diphosphate ⇌ trdrd + Ribonucleoside diphosphate | cytosol | 1.17.4.1 | QQR25470_1 and QQR25471_1 | -
2'-Deoxyguanosine 5'-diphosphate:oxidized-thioredoxin 2'-oxidoreductase | GDP + trdrd → H2O + dGDP + trdox | cytosol | 1.17.4.1 | QQR25470_1 and QQR25471_1 | -
2'-Deoxyuridine 5'-diphosphate:oxidized-thioredoxin 2'-oxidoreductase | UDP + trdrd → H2O + dUDP + trdox | cytosol | 1.17.4.1 | QQR25470_1 and QQR25471_1 | -
2'-Deoxycytidine diphosphate:oxidized-thioredoxin 2'-oxidoreductase | CDP + trdrd → H2O + dCDP + trdox | cytosol | 1.17.4.1 | QQR25470_1 and QQR25471_1 | -

Genes: QQR25470_1, QQR25471_1, QQR24438_1